ectoine biosynthesis in an organism or community that the file does not name
Subsystem of BPE_RA8 (Devlin-Moyer/macaw), a genome-scale metabolic model of an organism or community that the file does not name. It holds 3 reactions and 3 genes.

- acetyl-CoA + L-2,4-diaminobutanoate ⇌ coenzyme A + N4-acetyl-L-2,4-diaminobutanoate + H+ in the system. diaminobutanoate acetyltransferase (EC 2.3.1.178), encoded by BP2215.
- L-aspartate-semialdehyde + NADP+ + phosphate ⇌ L-aspartyl-4-phosphate + NADPH + H+ in the system. aspartate semialdehyde dehydrogenase;aspartate-semialdehyde dehydrogenase;aspartate-beta-semialdehyde dehydrogenase (EC 1.2.1.11), encoded by BP1484.
- ATP + L-aspartate ⇌ ADP + L-aspartyl-4-phosphate in the system. aspartate kinase;aspartokinase (EC 2.7.2.4), encoded by BP1913.